Vitamin B6 metabolism - Blattabacterium sp. DPU
KEGG pathway blad00750
Organism: Blattabacterium sp. DPU (Prokaryotes > Bacteria > Bacteroidota > Blattabacterium)
Genes are placed on KEGG's reference pathway by orthology. The organism may not use every step.
Class: Metabolism > Metabolism of cofactors and vitamins

## Reactions
  2-Oxo-3-hydroxy-4-phosphobutanoate <=> O-Phospho-4-hydroxy-L-threonine. O-Phospho-4-hydroxy-L-threonine + 2-Oxoglutarate <=> 2-Oxo-3-hydroxy-4-phosphobutanoate + L-Glutamate (R05085, EC 2.6.1.52). Catalysed by phosphoserine aminotransferase: serC (G9C01_02410).
  3-Amino-2-oxopropyl phosphate => Pyridoxine phosphate. 3-Amino-2-oxopropyl phosphate + 1-Deoxy-D-xylulose 5-phosphate <=> Pyridoxine phosphate + Orthophosphate + 2 H2O (R05838, EC 2.6.99.2). Catalysed by pyridoxine 5-phosphate synthase: G9C01_00390.
  Pyridoxine phosphate => Pyridoxal phosphate. Pyridoxine phosphate + Oxygen <=> Hydrogen peroxide + Pyridoxal phosphate (R00278, EC 1.4.3.5). Catalysed by pyridoxamine 5'-phosphate oxidase: pdxH (G9C01_00560).
  O-Phospho-4-hydroxy-L-threonine => 4-Hydroxy-L-threonine. O-Phospho-4-hydroxy-L-threonine + H2O <=> 4-Hydroxy-L-threonine + Orthophosphate (R05086, EC 4.2.3.1). Catalysed by threonine synthase: thrC (G9C01_02765).
  Pyridoxine <=> Pyridoxal. Pyridoxine + Oxygen <=> Pyridoxal + Hydrogen peroxide (R01711, EC 1.4.3.5). Catalysed by pyridoxamine 5'-phosphate oxidase: pdxH.
  Pyridoxamine phosphate => Pyridoxal phosphate. Pyridoxamine phosphate + H2O + Oxygen <=> Pyridoxal phosphate + Ammonia + Hydrogen peroxide (R00277, EC 1.4.3.5). Catalysed by pyridoxamine 5'-phosphate oxidase: pdxH.
  Pyridoxamine <=> Pyridoxal. Pyridoxamine + H2O + Oxygen <=> Pyridoxal + Ammonia + Hydrogen peroxide (R01710, EC 1.4.3.5). Catalysed by pyridoxamine 5'-phosphate oxidase: pdxH.
